TBhypo3838 (joshamilton/Hamilton_acI_2017): Glycolysis / Gluconeogenesis
Organism: an organism or community that the file does not name
6 reactions and 5 genes.
The model file names no subsystems; reactions are grouped by the subsystem or pathway that their identifiers have in BiGG, VMH, KEGG or MetaCyc, so a group may be only a fragment of its pathway.

1. Acetaldehyde:NAD+ oxidoreductase, EC 1.2.1.3, 1.2.1.5
   Acetaldehyde => Acetate  (cytosol)
   Genes: TBhypo3838_CDS_909

2. D-Glyceraldehyde-3-phosphate:NAD+ oxidoreductase(phosphorylating), EC 1.2.1.12, 1.2.1.59
   Glyceraldehyde3-phosphate <=> 1,3-Bisphospho-D-glycerate  (cytosol)
   Genes: TBhypo3838_CDS_967

3. ATP:3-phospho-D-glycerate 1-phosphotransferase, EC 2.7.2.3
   3-Phosphoglycerate <=> 1,3-Bisphospho-D-glycerate  (cytosol)
   Genes: TBhypo3838_CDS_968

4. alpha-D-Glucose 6-phosphate ketol-isomerase, EC 5.1.3.15, 5.3.1.9
   D-glucose-6-phosphate <=> beta-D-Glucose 6-phosphate  (cytosol)
   Genes: TBhypo3838_CDS_972

5. beta-D-Glucose 6-phosphate ketol-isomerase, EC 5.3.1.9
   beta-D-Glucose 6-phosphate <=> D-fructose-6-phosphate  (cytosol)
   Genes: TBhypo3838_CDS_972

6. D-Glyceraldehyde-3-phosphate ketol-isomerase, EC 5.3.1.1
   Glyceraldehyde3-phosphate <=> Glycerone-phosphate  (cytosol)
   Genes: TBhypo3838_CDS_969